One subsystem of Model Exported from COBRA Toolbox (hongzhonglu/yeast_GEM_multi_omics_analysis), a genome-scale metabolic model of Saccharomyces cerevisiae S288C: 46 reactions and 27 genes.

reaction | equation | compartment | EC | gene rule | PMID
carbamoyl-phosphate synthase (glutamine-hydrolysing) | 2 ATP + bicarbonate + H2O + L-glutamine => 2 ADP + carbamoyl phosphate + 2 H+ + L-glutamate + phosphate | cytoplasm | - | URA2 and CPA2 and CPA1 | -
aspartate carbamoyltransferase | carbamoyl phosphate + L-aspartate => H+ + N-carbamoyl-L-aspartate + phosphate | cytoplasm | - | URA2 | -
dihydroorotase | (S)-dihydroorotate + H2O <=> H+ + N-carbamoyl-L-aspartate | cytoplasm | - | URA4 | -
dCMP deaminase | dCMP + H+ + H2O <=> ammonium + dUMP | cytoplasm | - | DCD1 | -
thymidylate synthase | 5,10-methylenetetrahydrofolate + dUMP => dihydrofolic acid + dTMP | cytoplasm | - | CDC21 | -
5'-nucleotidase (dTMP) | dTMP + H2O => phosphate + thymidine | cytoplasm | - | YGK1 or YBR242W | -
thymidine kinase (ATP:thymidine) | ATP + thymidine => ADP + dTMP + H+ | cytoplasm | - | - | -
5'-nucleotidase (dUMP) | dUMP + H2O => 2'-deoxyuridine + phosphate | cytoplasm | - | - | -
deoxyuridine kinase (ATP:deoxyuridine) | 2'-deoxyuridine + ATP => ADP + dUMP + H+ | cytoplasm | - | - | -
dihydoorotic acid dehydrogenase | (S)-dihydroorotate + fumarate => orotate + succinate | cytoplasm | - | URA1 | -
orotate phosphoribosyltransferase | diphosphate + orotidine 5'-(dihydrogen phosphate) <=> orotate + PRPP | cytoplasm | - | URA5 or URA10 | -
nucleoside diphosphatase | H2O + UDP => H+ + phosphate + UMP | cytoplasm | - | GDA1 | -
nucleoside diphosphate kinase | ATP + dTDP => ADP + dTTP | cytoplasm | - | YNK1 | -
nucleoside diphosphate kinase | ATP + dUDP <=> ADP + dUTP | cytoplasm | - | YNK1 | -
nucleoside-diphosphate kinase (ATP:UDP) | ATP + UDP => ADP + UTP | cytoplasm | - | YNK1 | -
CTP synthase (NH3) | ammonium + ATP + UTP => ADP + CTP + 2 H+ + phosphate | cytoplasm | - | URA7 or URA8 | -
ribonucleoside-triphosphate reductase (CTP) | CTP + H+ + TRX1 => dCTP + H2O + TRX1 disulphide | cytoplasm | - | TRX2 | -
ribonucleoside-triphosphate reductase (UTP) | H+ + UTP + TRX1 => dUTP + H2O + TRX1 disulphide | cytoplasm | - | TRX2 | -
orotidine-5'-phosphate decarboxylase | H+ + orotidine 5'-(dihydrogen phosphate) => carbon dioxide + UMP | cytoplasm | - | URA3 | -
UMP kinase | ATP + UMP => ADP + UDP | cytoplasm | - | URA6 | -
ribonucleotide reductase | CDP + H+ + TRX1 => dCDP + H2O + TRX1 disulphide | cytoplasm | - | RNR1 or RNR4 or RNR3 or RNR2 | -
5'-nucleotidase (dCMP) | dCMP + H2O => deoxycytidine + phosphate | cytoplasm | - | YGK1 or YBR242W | -
CMP nucleosidase | CMP + H2O => cytosine + ribose-5-phosphate | cytoplasm | - | - | -
cytosine deaminase | cytosine + H+ + H2O => ammonium + uracil | cytoplasm | - | FCY1 | -
yUMP synthetase | ribose-5-phosphate + uracil <=> H2O + pseudouridine 5'-phosphate | cytoplasm | - | DEG1 or PUS2 or PUS4 or PUS1 | -
pyrimidine-nucleoside phosphorylase (uracil) | phosphate + uridine <=> alpha-D-ribose 1-phosphate(2-) + uracil | cytoplasm | - | - | -
cytidylate kinase (CMP) | ATP + CMP => ADP + CDP | cytoplasm | - | URA6 | -
nucleoside diphosphate kinase | ATP + CDP => ADP + CTP | cytoplasm | - | YNK1 | -
ribonucleotide reductase | CDP + H+ + TRX1 => dCDP + H2O + TRX1 disulphide | cytoplasm | - | RNR1 or RNR4 or RNR3 or RNR2 | -
nucleoside diphosphate kinase | ATP + dCDP => ADP + dCTP | cytoplasm | - | YNK1 | -
cytidylate kinase (dCMP) | ATP + dCMP <=> ADP + dCDP | cytoplasm | - | URA6 | -
alkaline phosphatase | H2O + uridine 2'-phosphate => phosphate + uridine | cytoplasm | - | - | -
Uridine 3'-monophosphate phosphohydrolase | H2O + 3'-UMP => phosphate + uridine | cytoplasm | - | - | -
alkaline phosphatase | H2O + cytidine 2'-phosphate => cytidine + phosphate | cytoplasm | - | - | -
deoxynucleotide 3'-phosphatase | H2O + thymidine 3'-monophosphate => phosphate + thymidine | cytoplasm | - | - | -
nucleotide-specific phosphatase (thymidine 5'-monophosphate) | H2O + thymidine 5'-monophosphate => phosphate + thymidine | cytoplasm | - | - | -
5-methylcytosine deaminase | H+ + H2O + 5-methylcytosine => ammonium + thymine | cytoplasm | - | FCY1 | -
nucleoside diphosphate kinase | ATP + CDP => ADP + CTP | cytoplasm | - | YNK1 | -
nucleoside diphosphate kinase | ATP + dADP => ADP + dATP | cytoplasm | - | YNK1 | -
nucleoside diphosphate kinase | ATP + dCDP => ADP + dCTP | cytoplasm | - | YNK1 | -
nucleoside diphosphate kinase | ATP + dGDP => ADP + dGTP | cytoplasm | - | YNK1 | -
nucleoside diphosphate kinase | ATP + dTDP => ADP + dTTP | cytoplasm | - | YNK1 | -
nucleoside diphosphate kinase | ATP + GDP => ADP + GTP | cytoplasm | - | YNK1 | -
nucleoside diphosphate kinase | ATP + IDP => ADP + ITP | cytoplasm | - | YNK1 | -
nucleoside diphosphate kinase | ATP + dIDP <=> ADP + dITP | cytoplasm | - | YNK1 | -
nucleoside diphosphate kinase | ATP + dUDP <=> ADP + dUTP | cytoplasm | - | YNK1 | -

Genes: URA2, CPA2, CPA1, URA7, URA8, FCY1, DCD1, URA4, URA1, GDA1, YNK1, URA5, URA10, URA3, TRX2, RNR1, RNR4, RNR3, RNR2, CDC21, URA6, DEG1, PUS2, PUS4, PUS1, YGK1, YBR242W

Subsystem: Pyrimidine metabolism